One subsystem of iCN1361 (SBRCNottingham/CnecatorGSM), a genome-scale metabolic model of Cupriavidus necator H16: 8 reactions and 63 genes.
The model file names no subsystems; reactions are grouped by the subsystem or pathway that their identifiers have in BiGG, VMH, KEGG or MetaCyc, so a group may be only a fragment of its pathway.

1. RXN-10697
   3-oxo-2-(cis-2'-pentenyl)-cyclopentane-1-(3R-hydroxyoctanoyl)-CoA => 3-oxo-2-(cis-2'-pentenyl)-cyclopentane-1-(E-octa-2-enoyl)-CoA + H2O  (cytosol)
   Genes: (h16_B1188 [H16_B1188] and crt [H16_B1189]) or h16_A1885 [H16_A1885] or h16_B0987 [H16_B0987] or h16_B2534 [H16_B2534] or h16_B0382 [H16_B0382] or h16_A2138 [H16_A2138] or (h16_B1741 [H16_B1741] and h16_B1742 [H16_B1742]) or h16_B1738 [H16_B1738] or h16_A0142 [H16_A0142] or h16_A0464 [H16_A0464] or h16_A0461 [H16_A0461] or h16_A0179 [H16_A0179] or h16_A0100 [H16_A0100] or h16_A0810 [H16_A0810] or h16_A1889 [H16_A1889] or h16_B1773 [H16_B1773] or h16_A1716 [H16_A1716] or h16_B2478 [H16_B2478] or h16_A1526 [H16_A1526] or (h16_B0659 [H16_B0659] and h16_B0657 [H16_B0657]) or h16_B0402 [H16_B0402] or h16_A2258 [H16_A2258] or h16_B0389 [H16_B0389] or h16_B0365 [H16_B0365] or h16_A3307 [H16_A3307] or h16_B1439 [H16_B1439] or (h16_A0865 [H16_A0865] and h16_A0873 [H16_A0873]) or h16_A3311 [H16_A3311] or h16_A1719 [H16_A1719] or h16_B0756 [H16_B0756] or h16_A1699 [H16_A1699] or h16_B2156 [H16_B2156] or h16_A2979 [H16_A2979] or h16_B1914 [H16_B1914] or h16_A1101 [H16_A1101] or (h16_A3594 [H16_A3594] and h16_A3593 [H16_A3593]) or h16_A3201 [H16_A3201] or h16_A1410 [H16_A1410] or h16_A1832 [H16_A1832] or h16_B1346 [H16_B1346] or h16_B0848 [H16_B0848] or h16_B0915 [H16_B0915] or abmC [H16_A2459] or (h16_B0419 [H16_B0419] and h16_B0420 [H16_B0420]) or h16_B0724 [H16_B0724] or h16_B0698 [H16_B0698] or h16_A2291 [H16_A2291] or h16_B1905 [H16_B1905]

2. RXN-10698
   3-oxo-2-(cis-2'-pentenyl)-cyclopentane-1-(3R-hydroxyoctanoyl)-CoA + NAD+ => 3-oxo-2-(cis-2'-pentenyl)-cyclopentane-1-(3-oxooctanoyl)-CoA + NADH + H+  (cytosol)
   Genes: h16_A0602 [H16_A0602] or abmB [H16_A2460] or h16_B0388 [H16_B0388] or h16_B1652 [H16_B1652]

3. RXN-10700, EC 2.3.1.16
   acetyl-CoA + 3-oxo-2-(cis-2'-pentenyl)-cyclopentane-1-butanoyl-CoA => CoA + 3-oxo-2-(cis-2'-pentenyl)-cyclopentane-1-(3-oxohexanoyl)-CoA  (cytosol)
   Genes: pcaF [H16_B0200] or h16_B0390 [H16_B0390] or paaJ [H16_A0840] or h16_B0378 [H16_B0378] or h16_A1290 [H16_A1290]

4. RXN-10701, EC 2.3.1.16
   acetyl-CoA + (+)-7-epi-jasmonoyl-CoA => CoA + 3-oxo-2-(cis-2'-pentenyl)-cyclopentane-1-(3-oxobutanoyl)-CoA  (cytosol)
   Genes: pcaF [H16_B0200] or h16_B0390 [H16_B0390] or paaJ [H16_A0840] or h16_B0378 [H16_B0378] or h16_A1290 [H16_A1290]

5. RXN-10702
   3-oxo-2-(cis-2'-pentenyl)-cyclopentane-1-(3R-hydroxyhexanoyl)-CoA + NAD+ => 3-oxo-2-(cis-2'-pentenyl)-cyclopentane-1-(3-oxohexanoyl)-CoA + NADH + H+  (cytosol)
   Genes: h16_A0602 [H16_A0602] or abmB [H16_A2460] or h16_B0388 [H16_B0388] or h16_B1652 [H16_B1652]

6. RXN-10703
   3-oxo-2-(cis-2'-pentenyl)-cyclopentane-1-(3R-hydroxybutanoyl)-CoA + NAD+ => 3-oxo-2-(cis-2'-pentenyl)-cyclopentane-1-(3-oxobutanoyl)-CoA + NADH + H+  (cytosol)
   Genes: h16_A0602 [H16_A0602] or abmB [H16_A2460] or h16_B0388 [H16_B0388] or h16_B1652 [H16_B1652]

7. RXN-10704
   3-oxo-2-(cis-2'-pentenyl)-cyclopentane-1-(3R-hydroxyhexanoyl)-CoA => 3-oxo-2-(cis-2'-pentenyl)-cyclopentane-1-(E-hexa-2-enoyl)-CoA + H2O  (cytosol)
   Genes: (h16_B1188 [H16_B1188] and crt [H16_B1189]) or h16_A1885 [H16_A1885] or h16_B0987 [H16_B0987] or h16_B2534 [H16_B2534] or h16_B0382 [H16_B0382] or h16_A2138 [H16_A2138] or (h16_B1741 [H16_B1741] and h16_B1742 [H16_B1742]) or h16_B1738 [H16_B1738] or h16_A0142 [H16_A0142] or h16_A0464 [H16_A0464] or h16_A0461 [H16_A0461] or h16_A0179 [H16_A0179] or h16_A0100 [H16_A0100] or h16_A0810 [H16_A0810] or h16_A1889 [H16_A1889] or h16_B1773 [H16_B1773] or h16_A1716 [H16_A1716] or h16_B2478 [H16_B2478] or h16_A1526 [H16_A1526] or (h16_B0659 [H16_B0659] and h16_B0657 [H16_B0657]) or h16_B0402 [H16_B0402] or h16_A2258 [H16_A2258] or h16_B0389 [H16_B0389] or h16_B0365 [H16_B0365] or h16_A3307 [H16_A3307] or h16_B1439 [H16_B1439] or (h16_A0865 [H16_A0865] and h16_A0873 [H16_A0873]) or h16_A3311 [H16_A3311] or h16_A1719 [H16_A1719] or h16_B0756 [H16_B0756] or h16_A1699 [H16_A1699] or h16_B2156 [H16_B2156] or h16_A2979 [H16_A2979] or h16_B1914 [H16_B1914] or h16_A1101 [H16_A1101] or (h16_A3594 [H16_A3594] and h16_A3593 [H16_A3593]) or h16_A3201 [H16_A3201] or h16_A1410 [H16_A1410] or h16_A1832 [H16_A1832] or h16_B1346 [H16_B1346] or h16_B0848 [H16_B0848] or h16_B0915 [H16_B0915] or abmC [H16_A2459] or (h16_B0419 [H16_B0419] and h16_B0420 [H16_B0420]) or h16_B0724 [H16_B0724] or h16_B0698 [H16_B0698] or h16_A2291 [H16_A2291] or h16_B1905 [H16_B1905]

8. RXN-10705
   3-oxo-2-(cis-2'-pentenyl)-cyclopentane-1-(3R-hydroxybutanoyl)-CoA => 3-oxo-2-(cis-2'-pentenyl)-cyclopentane-1-(E-buta-2-enoyl)-CoA + H2O  (cytosol)
   Genes: h16_B1773 [H16_B1773] or h16_A1526 [H16_A1526] or h16_B0365 [H16_B0365] or h16_B0382 [H16_B0382] or h16_B0389 [H16_B0389] or h16_B0402 [H16_B0402] or h16_B0419 [H16_B0419] or h16_B0420 [H16_B0420] or h16_B0657 [H16_B0657] or h16_B0659 [H16_B0659] or h16_B0698 [H16_B0698] or h16_B0724 [H16_B0724] or h16_B0756 [H16_B0756] or h16_B0848 [H16_B0848] or h16_B0915 [H16_B0915] or h16_B0987 [H16_B0987] or h16_B1188 [H16_B1188] or crt [H16_B1189] or h16_B1346 [H16_B1346] or h16_B1439 [H16_B1439] or h16_B1738 [H16_B1738] or h16_B1741 [H16_B1741] or h16_B1742 [H16_B1742] or h16_B1905 [H16_B1905] or h16_B1914 [H16_B1914] or h16_B2156 [H16_B2156] or h16_B2478 [H16_B2478] or h16_B2534 [H16_B2534] or h16_A0100 [H16_A0100] or h16_A0142 [H16_A0142] or h16_A0179 [H16_A0179] or h16_A0461 [H16_A0461] or h16_A0464 [H16_A0464] or h16_A0810 [H16_A0810] or h16_A0865 [H16_A0865] or h16_A0873 [H16_A0873] or h16_A1101 [H16_A1101] or h16_A1410 [H16_A1410] or h16_A1699 [H16_A1699] or h16_A1716 [H16_A1716] or h16_A1719 [H16_A1719] or h16_A1832 [H16_A1832] or h16_A1885 [H16_A1885] or h16_A1889 [H16_A1889] or h16_A2138 [H16_A2138] or h16_A2258 [H16_A2258] or h16_A2291 [H16_A2291] or abmC [H16_A2459] or h16_A2979 [H16_A2979] or h16_A3201 [H16_A3201] or h16_A3307 [H16_A3307] or h16_A3311 [H16_A3311] or h16_A3593 [H16_A3593] or h16_A3594 [H16_A3594]

Subsystem: jasmonic acid biosynthesis